AGORA2 Leuconostoc lactis KACC 91922: Vitamin B2 metabolism
Organism: Leuconostoc lactis KACC 91922
9 reactions and 7 genes.
Reactions are grouped by the subsystem they have in other AGORA2 strains.

reaction | equation | compartment | EC | gene rule | PMID
DB4PS: 3,4-Dihydroxy-2-butanone-4-phosphate synthase | D-ribulose 5-phosphate(2-) => 3,4-dihydroxy-2-butanone 4-phosphate + Formate + H+ | cytoplasm | 4.1.99.12 | g.241841.CDS.948 and g.241841.CDS.948 | -
RBFSa: riboflavin synthase | 4-(1-D-Ribitylamino)-5-aminouracil + 3,4-dihydroxy-2-butanone 4-phosphate => 6,7-Dimethyl-8-(1-D-ribityl)lumazine + 2 H2O + phosphate | cytoplasm | 2.5.1.9 | g.241841.CDS.45 | -
RBFSb: riboflavin synthase | 2 6,7-Dimethyl-8-(1-D-ribityl)lumazine => 4-(1-D-Ribitylamino)-5-aminouracil + Riboflavin | cytoplasm | 2.5.1.9 | g.241841.CDS.842 | -
RBFK: Riboflavin Kinase | ATP + Riboflavin => ADP + FMN + H+ | cytoplasm | 2.7.1.26 | g.241841.CDS.1571 and g.241841.CDS.1571 | -
FMNAT: FMN Adenylyltransferase | ATP + FMN + H+ => FAD + Diphosphate | cytoplasm | 2.7.7.2 | g.241841.CDS.1571 and g.241841.CDS.1571 | -
GTPCII: GTP cyclohydrolase II | GTP + 3 H2O => 2,5-Diamino-6-hydroxy-4-(5-phosphoribosylamino)-pyrimidine + Formate + 2 H+ + Diphosphate | cytoplasm | 3.5.4.25 | g.241841.CDS.948 | -
DHPPDA: diaminohydroxyphosphoribosylaminopyrimidine deaminase | 2,5-Diamino-6-hydroxy-4-(5-phosphoribosylamino)-pyrimidine + H2O + H+ => 5-Amino-6-(5-phosphoribosylamino)uracil + Ammonium | cytoplasm | 3.5.4.26 | g.241841.CDS.593 and g.241841.CDS.593 | -
APRAUR: 5-amino-6-(5-phosphoribosylamino)uracil reductase | 5-Amino-6-(5-phosphoribosylamino)uracil + H+ + NADPH => 5-Amino-6-(5-phosphoribitylamino)uracil + NADP+ | cytoplasm | 1.1.1.193 | g.241841.CDS.593 or g.241841.CDS.593 | -
GTPDPK: GTP diphosphokinase | ATP + GTP => AMP + Guanosine 3-diphosphate 5-triphosphate + H+ | cytoplasm | 2.7.6.5 | g.241841.CDS.1510 or g.241841.CDS.549 | -